A KEGG organism pathway
Organism: Tribolium castaneum (red flour beetle) (Eukaryotes > Animals > Insects > Coleoptera) (part 9 of 9)
Derived from the reference map by orthology, which does not show that the pathway is active here.

Further reactions
  Vitamin K1 epoxide <=> Phylloquinol. Gla protein + Vitamin K1 epoxide + H2O <=> Gla protein precursor + Phylloquinol + CO2 + Oxygen (R05144, EC 4.1.1.90). Catalysed by vitamin K-dependent gamma-carboxylase: GC (659418).
  2-Hydroxyglutarate <=> 2-Oxoglutarate. 2-Hydroxyglutarate + FAD <=> 2-Oxoglutarate + FADH2 (R03534, EC 1.1.99.2). Catalysed by 2-hydroxyglutarate dehydrogenase: 663434, 663451.
  Carbamate <=> Carbamoyl phosphate. ATP + Carbamate <=> ADP + Carbamoyl phosphate (R01395, EC 6.3.5.5). Catalysed by carbamoyl-phosphate synthase / aspartate carbamoyltransferase / dihydroorotase: rudimentary.
  Hydrogen selenide <=> Selenophosphoric acid. ATP + Hydrogen selenide + H2O <=> AMP + Selenophosphoric acid + Orthophosphate (R03595, EC 2.7.9.3). Catalysed by selenide, water dikinase: Sps1 (657112).
  Linoleate <=> Phosphatidylcholine. Phosphatidylcholine + H2O <=> 1-Acyl-sn-glycero-3-phosphocholine + Linoleate (R07064, EC 3.1.1.4). Catalysed by secretory phospholipase A2: 100141967, 103312188, 103313069, GLEAN_15181, sPLA2A, sPLA2D, sPLA2C, GXIVsPLA2; phospholipase B1, membrane-associated: 657084; calcium-independent phospholipase A2: iPLA2-VIA.
  Glutaminyl-tRNA <=> L-Glutamine. ATP + L-Glutamine + tRNA(Gln) <=> AMP + Diphosphate + Glutaminyl-tRNA (R03652, EC 6.1.1.18). Catalysed by glutaminyl-tRNA synthetase: GlnRS (661180).
  L-Dopachrome <=> 5,6-Dihydroxyindole-2-carboxylate (R03673, EC 5.3.3.12). Catalysed by dopachrome tautomerase: Y-f (657666).
  5,6-Dihydroxyindole <=> Indole-5,6-quinone. 2 5,6-Dihydroxyindole + Oxygen <=> 2 Indole-5,6-quinone + 2 H2O (R04884, EC 1.14.18.1). Catalysed by tyrosinase: Tyr2.
  2-Dehydro-3-deoxy-L-fuconate <=> L-Fuconate. L-Fuconate <=> 2-Dehydro-3-deoxy-L-fuconate + H2O (R03688, EC 4.2.1.68). Catalysed by L-fuconate dehydratase: 660741.
  Aminoacetone <=> Methylglyoxal. Aminoacetone + H2O + Oxygen <=> Methylglyoxal + Ammonia + Hydrogen peroxide (R02529, EC 1.4.3.4). Catalysed by monoamine oxidase: shps.
  Tryparedoxin <=> Tryparedoxin disulfide. 2'-Deoxyribonucleoside diphosphate + Tryparedoxin disulfide + H2O <=> Ribonucleoside diphosphate + Tryparedoxin (R08363, EC 1.17.4.1). Catalysed by ribonucleoside-diphosphate reductase subunit M1: 657098, 657179; ribonucleoside-diphosphate reductase subunit M2: RnrS.
  Protein lysine <=> Protein N6-methyl-L-lysine. Protein lysine + S-Adenosyl-L-methionine <=> Protein N6-methyl-L-lysine + S-Adenosyl-L-homocysteine (R03875, EC 2.1.1.354, 2.1.1.355, 2.1.1.356, 2.1.1.357, 2.1.1.359, 2.1.1.360, 2.1.1.361, 2.1.1.367). Catalysed by [histone H3]-lysine9 N-methyltransferase (ecotropic virus integration site 1 protein): 664087; [histone H3]-lysine4 N-trimethyltransferase ASH1L: ash1 (660094); [histone H3]-lysine4 N-trimethyltransferase MLL1: trx (658843); [histone H3]-lysine4 N-trimethyltransferase MLL3: 658776; [histone H3]-lysine4 N-trimethyltransferase MLL5: upSET (658527); [histone H3]-lysine9 N-trimethyltransferase SUV39H: 656650; [histone H3]-lysine9 N-trimethyltransferase EHMT: 661193; [histone H3]-lysine4 N-trimethyltransferase SETD1: Set1 (657811); [histone H3]-lysine36 N-trimethyltransferase: Set2 (662406); [histone H3]-lysine36 N-dimethyltransferase NSD2: NSD (662527); [histone H3]-lysine4/36 N-trimethyltransferase SMYD: Smyd3 (658990); [histone H3]-lysine79 N-trimethyltransferase: gpp (660658); [histone H4]-lysine20 N-methyltransferase SETD8: Set8 (657891); [histone H3]-lysine27 N-trimethyltransferase EZH2: E(z) (659759); [histone H3]-lysine36 N-dimethyltransferase SETMAR: 103312148, 103312422.
  Protein N6-methyl-L-lysine <=> Protein N6,N6-dimethyl-L-lysine. S-Adenosyl-L-methionine + Protein N6-methyl-L-lysine <=> S-Adenosyl-L-homocysteine + Protein N6,N6-dimethyl-L-lysine (R04866, EC 2.1.1.354, 2.1.1.355, 2.1.1.356, 2.1.1.357, 2.1.1.359, 2.1.1.360, 2.1.1.362). Catalysed by [histone H3]-lysine4 N-trimethyltransferase ASH1L: ash1; [histone H3]-lysine4 N-trimethyltransferase MLL1: trx; [histone H3]-lysine4 N-trimethyltransferase MLL3: 658776; [histone H3]-lysine4 N-trimethyltransferase MLL5: upSET; [histone H3]-lysine9 N-trimethyltransferase SUV39H: 656650; [histone H3]-lysine9 N-trimethyltransferase EHMT: 661193; [histone H3]-lysine4 N-trimethyltransferase SETD1: Set1; [histone H3]-lysine36 N-trimethyltransferase: Set2; [histone H3]-lysine36 N-dimethyltransferase NSD2: NSD; [histone H3]-lysine4/36 N-trimethyltransferase SMYD: Smyd3; [histone H3]-lysine79 N-trimethyltransferase: gpp; [histone H4]-N-methyl-L-lysine20 N-methyltransferase: Hmt4-20 (663776); [histone H3]-lysine27 N-trimethyltransferase EZH2: E(z); [histone H3]-lysine36 N-dimethyltransferase SETMAR: 103312148, 103312422.
  Protein N6,N6-dimethyl-L-lysine <=> Protein N6,N6,N6-trimethyl-L-lysine. S-Adenosyl-L-methionine + Protein N6,N6-dimethyl-L-lysine <=> S-Adenosyl-L-homocysteine + Protein N6,N6,N6-trimethyl-L-lysine (R04867, EC 2.1.1.354, 2.1.1.355, 2.1.1.356, 2.1.1.359, 2.1.1.360, 2.1.1.366). Catalysed by [histone H3]-lysine4 N-trimethyltransferase ASH1L: ash1; [histone H3]-lysine4 N-trimethyltransferase MLL1: trx; [histone H3]-lysine4 N-trimethyltransferase MLL3: 658776; [histone H3]-lysine4 N-trimethyltransferase MLL5: upSET; [histone H3]-lysine9 N-trimethyltransferase SUV39H: 656650; [histone H3]-lysine9 N-trimethyltransferase EHMT: 661193; [histone H3]-N6,N6-dimethyl-lysine9 N-methyltransferase: 658295; [histone H3]-lysine4 N-trimethyltransferase SETD1: Set1; [histone H3]-lysine36 N-trimethyltransferase: Set2; [histone H3]-lysine36 N-dimethyltransferase NSD2: NSD; [histone H3]-lysine4/36 N-trimethyltransferase SMYD: Smyd3; [histone H3]-lysine79 N-trimethyltransferase: gpp; [histone H3]-lysine27 N-trimethyltransferase EZH2: E(z).
  Glutaminyl-tRNA <=> L-Glutamyl-tRNA(Gln). Glutaminyl-tRNA + L-Glutamate + Orthophosphate + ADP <=> L-Glutamyl-tRNA(Gln) + L-Glutamine + ATP + H2O (R03905, EC 6.3.5.7). Catalysed by aspartyl-tRNA(Asn)/glutamyl-tRNA(Gln) amidotransferase subunit A: GatA (100142354); aspartyl-tRNA(Asn)/glutamyl-tRNA(Gln) amidotransferase subunit B: GatB (659573); aspartyl-tRNA(Asn)/glutamyl-tRNA(Gln) amidotransferase subunit C: GatC (656779).
  3-Hydroxyisovaleryl-CoA <=> 3-Methylcrotonyl-CoA. 3-Hydroxyisovaleryl-CoA <=> 3-Methylcrotonyl-CoA + H2O (R04137, EC 4.2.1.17). Catalysed by enoyl-CoA hydratase: 660433; enoyl-CoA hydratase / long-chain 3-hydroxyacyl-CoA dehydrogenase: Mtpalpha.
  2-Acyl-1-alkyl-sn-glycero-3-phosphate <=> 1-Alkyl-2-acylglycerol. 2-Acyl-1-alkyl-sn-glycero-3-phosphate + H2O <=> 1-Alkyl-2-acylglycerol + Orthophosphate (R04162, EC 3.1.3.4). Catalysed by phospholipid phosphatase: 103313471, 107398243, 659825, 662053.
  Globoside <=> alpha-D-Galactosyl-(1->4)-beta-D-galactosyl-(1->4)-beta-D-glucosyl-(1<->1)-ceramide. alpha-D-Galactosyl-(1->4)-beta-D-galactosyl-(1->4)-beta-D-glucosyl-(1<->1)-ceramide + N-Acetyl-D-galactosamine <=> Globoside + H2O (R04184, EC 3.2.1.52). Catalysed by hexosaminidase: Hexo2, Hexo1, 664567, 664569, 664571.
  (2S,3S)-3-Hydroxy-2-methylbutanoyl-CoA <=> 2-Methylacetoacetyl-CoA. (2S,3S)-3-Hydroxy-2-methylbutanoyl-CoA + NAD+ <=> 2-Methylacetoacetyl-CoA + NADH + H+ (R04203, EC 1.1.1.178, 1.1.1.35). Catalysed by 3-hydroxyacyl-CoA dehydrogenase: 661810; 3-hydroxyacyl-CoA dehydrogenase / 3-hydroxy-2-methylbutyryl-CoA dehydrogenase: scu (660648).
  (2S,3S)-3-Hydroxy-2-methylbutanoyl-CoA <=> 2-Methylbut-2-enoyl-CoA. (2S,3S)-3-Hydroxy-2-methylbutanoyl-CoA <=> 2-Methylbut-2-enoyl-CoA + H2O (R04204, EC 4.2.1.17). Catalysed by enoyl-CoA hydratase: 660433; enoyl-CoA hydratase / long-chain 3-hydroxyacyl-CoA dehydrogenase: Mtpalpha.
  2-Methylbut-2-enoyl-CoA <=> (S)-2-Methylbutanoyl-CoA. (S)-2-Methylbutanoyl-CoA + Acceptor <=> 2-Methylbut-2-enoyl-CoA + Reduced acceptor (R03172, EC 1.3.8.1, 1.3.8.5, 1.3.8.7). Catalysed by butyryl-CoA dehydrogenase: Arc42, 662653; acyl-CoA dehydrogenase: Mcad, 662897, 662930; short-chain 2-methylacyl-CoA dehydrogenase: 657543, 660569.
  2-Aminoethylphosphonate <=> CMP-2-aminoethylphosphonate. CTP + 2-Aminoethylphosphonate <=> Diphosphate + CMP-2-aminoethylphosphonate (R04247, EC 2.7.7.14). Catalysed by ethanolamine-phosphate cytidylyltransferase: Pect, 661364.
  CMP-2-aminoethylphosphonate <=> Diacylglyceryl-2-aminoethylphosphonate. CMP-2-aminoethylphosphonate + 1,2-Diacyl-sn-glycerol <=> CMP + Diacylglyceryl-2-aminoethylphosphonate (R04920, EC 2.7.8.1). Catalysed by ethanolaminephosphotransferase: bbc, 663101.
  O-1-Alk-1-enyl-2-acyl-sn-glycero-3-phosphoethanolamine <=> 1-Alkyl-2-acylglycerophosphoethanolamine. 1-Alkyl-2-acylglycerophosphoethanolamine + 2 Ferrocytochrome b5 + Oxygen + 2 H+ <=> O-1-Alk-1-enyl-2-acyl-sn-glycero-3-phosphoethanolamine + 2 Ferricytochrome b5 + 2 H2O (R04571, EC 1.14.19.77). Catalysed by plasmanylethanolamine desaturase: Kua (664259).
  O-1-Alk-1-enyl-2-acyl-sn-glycero-3-phosphoethanolamine <=> 1-Alkenyl-2-acylglycerol. O-1-Alk-1-enyl-2-acyl-sn-glycero-3-phosphoethanolamine + CMP <=> 1-Alkenyl-2-acylglycerol + CDP-ethanolamine (R07384, EC 2.7.8.1). Catalysed by ethanolaminephosphotransferase: bbc, 663101.
  O-1-Alk-1-enyl-2-acyl-sn-glycero-3-phosphoethanolamine <=> 2-Acyl-1-(1-alkenyl)-sn-glycero-3-phosphate. O-1-Alk-1-enyl-2-acyl-sn-glycero-3-phosphoethanolamine + H2O <=> 2-Acyl-1-(1-alkenyl)-sn-glycero-3-phosphate + Ethanolamine (R07385, EC 3.1.4.4). Catalysed by phospholipase D1/2: Pld; phospholipase D3/4: 659617.
  Phosphatidylinositol-3,4,5-trisphosphate <=> 1-Phosphatidyl-D-myo-inositol 4,5-bisphosphate. Phosphatidylinositol-3,4,5-trisphosphate + H2O <=> 1-Phosphatidyl-D-myo-inositol 4,5-bisphosphate + Orthophosphate (R04513, EC 3.1.3.67). Catalysed by phosphatidylinositol-3,4,5-trisphosphate 3-phosphatase and dual-specificity protein phosphatase PTEN: Pten.
  Phosphatidylinositol-3,4,5-trisphosphate <=> 1-Phosphatidyl-D-myo-inositol 4,5-bisphosphate. ATP + 1-Phosphatidyl-D-myo-inositol 4,5-bisphosphate <=> ADP + Phosphatidylinositol-3,4,5-trisphosphate (R04545, EC 2.7.1.153). Catalysed by phosphatidylinositol-4,5-bisphosphate 3-kinase catalytic subunit alpha/beta/delta: Pi3K92E (657286).
  N-Acetyl-D-galactosaminyl-(N-acetylneuraminyl)-D-galactosyl-D-glucosylceramide <=> GM3. N-Acetyl-D-galactosaminyl-(N-acetylneuraminyl)-D-galactosyl-D-glucosylceramide + H2O <=> GM3 + N-Acetyl-D-galactosamine (R04586, EC 3.2.1.52). Catalysed by hexosaminidase: Hexo2, Hexo1, 664567, 664569, 664571.
  5-Hydroxyindoleacetaldehyde <=> 5-Hydroxyindoleacetate. 5-Hydroxyindoleacetaldehyde + NAD+ + H2O <=> 5-Hydroxyindoleacetate + H+ + NADH (R04903, EC 1.2.1.3). Catalysed by aldehyde dehydrogenase (NAD+): 103312192, 103314817, 655896, Aldh, 659438, 661224, 661279; aldehyde dehydrogenase family 7 member A1: Aldh7A1.
  5-Hydroxykynurenamine <=> 4,6-Dihydroxyquinoline. 5-Hydroxykynurenamine + H2O + Oxygen <=> 4,6-Dihydroxyquinoline + Ammonia + Hydrogen peroxide + H2O (R04908, EC 1.4.3.4). Catalysed by monoamine oxidase: shps.
  5-Hydroxykynurenamine <=> 5-Hydroxykynurenine. 5-Hydroxykynurenamine + CO2 <=> 5-Hydroxykynurenine (R04909, EC 4.1.1.28). Catalysed by aromatic-L-amino-acid/L-tryptophan decarboxylase: 103313065, 661842, Ddc.
  Se-Methyl-L-selenocysteine <=> Methaneselenol. Se-Methyl-L-selenocysteine + H2O <=> Pyruvate + Ammonia + Methaneselenol (R09366, EC 4.4.1.1, 4.4.1.13). Catalysed by kynurenine---oxoglutarate transaminase / cysteine-S-conjugate beta-lyase / glutamine---phenylpyruvate transaminase: Kyat, 656125; cystathionine gamma-lyase: Cth.
  L-Selenocystathionine <=> Selenohomocysteine. L-Selenocystathionine + H2O <=> Selenohomocysteine + Ammonia + Pyruvate (R04941, EC 4.4.1.13). Catalysed by kynurenine---oxoglutarate transaminase / cysteine-S-conjugate beta-lyase / glutamine---phenylpyruvate transaminase: Kyat, 656125.
  L-Selenomethionine <=> Methaneselenol. L-Selenomethionine + H2O <=> Methaneselenol + Ammonia + 2-Oxobutanoate (R04770, EC 4.4.1.1). Catalysed by cystathionine gamma-lyase: Cth.
  L-Selenomethionine <=> Selenomethionyl-tRNA(Met). ATP + L-Selenomethionine + tRNA(Met) <=> AMP + Diphosphate + Selenomethionyl-tRNA(Met) (R04773, EC 6.1.1.10). Catalysed by methionyl-tRNA synthetase: MetRS (657661), MetRS-m (660255).
  D-Urobilinogen <=> Bilirubin beta-diglucuronide. Bilirubin beta-diglucuronide + 2 H2O + 3 Reduced acceptor <=> D-Urobilinogen + 2 D-Glucuronate + 3 Acceptor (R04979, EC 3.2.1.31). Catalysed by beta-glucuronidase: 103312110, 657744, 657825, 657903.
  GA2 <=> Lactosylceramide. GA2 + H2O <=> Lactosylceramide + N-Acetyl-D-galactosamine (R03492, EC 3.2.1.52). Catalysed by hexosaminidase: Hexo2, Hexo1, 664567, 664569, 664571.
  trans-3-Chloroacrylic acid <=> trans-3-Chloroallyl aldehyde. trans-3-Chloroallyl aldehyde + H2O <=> trans-3-Chloroacrylic acid + 2 H+ (R05237, EC 1.2.1.3). Catalysed by aldehyde dehydrogenase (NAD+): 103312192, 103314817, 655896, Aldh, 659438, 661224, 661279.
  trans-3-Chloroallyl aldehyde <=> trans-3-Chloro-2-propene-1-ol. trans-3-Chloro-2-propene-1-ol + NAD+ <=> trans-3-Chloroallyl aldehyde + NADH + H+ (R05233, EC 1.1.1.1). Catalysed by S-(hydroxymethyl)glutathione dehydrogenase / alcohol dehydrogenase: Fdh.
  cis-3-Chloroacrylic acid <=> cis-3-Chloroallyl aldehyde. cis-3-Chloroallyl aldehyde + H2O <=> cis-3-Chloroacrylic acid + 2 H+ (R05238, EC 1.2.1.3). Catalysed by aldehyde dehydrogenase (NAD+): 103312192, 103314817, 655896, Aldh, 659438, 661224, 661279.
  cis-3-Chloroallyl aldehyde <=> cis-3-Chloro-2-propene-1-ol. cis-3-Chloro-2-propene-1-ol + NAD+ <=> cis-3-Chloroallyl aldehyde + NADH + H+ (R05234, EC 1.1.1.1). Catalysed by S-(hydroxymethyl)glutathione dehydrogenase / alcohol dehydrogenase: Fdh.
  Chloroacetic acid <=> Chloroacetaldehyde. Chloroacetaldehyde + NAD+ + H2O <=> Chloroacetic acid + NADH + H+ (R05286, EC 1.2.1.3). Catalysed by aldehyde dehydrogenase (NAD+): 103312192, 103314817, 655896, Aldh, 659438, 661224, 661279.
  Reduced riboflavin <=> Riboflavin. Reduced riboflavin + NADP+ <=> Riboflavin + NADPH + H+ (R05707, EC 1.5.1.30). Catalysed by biliverdin reductase / flavin reductase: 664311.
  1-Phosphatidyl-1D-myo-inositol 3,5-bisphosphate <=> 1-Phosphatidyl-1D-myo-inositol 3-phosphate. ATP + 1-Phosphatidyl-1D-myo-inositol 3-phosphate <=> ADP + 1-Phosphatidyl-1D-myo-inositol 3,5-bisphosphate (R05802, EC 2.7.1.150). Catalysed by 1-phosphatidylinositol-3-phosphate 5-kinase: fab1 (658852).
  Forssman antigen <=> Globoside. H2O + Forssman antigen <=> N-Acetyl-D-galactosamine + Globoside (R05966, EC 3.2.1.49). Catalysed by alpha-N-acetylgalactosaminidase: 663249.
  Globo-H <=> Galactosylgloboside. GDP-L-fucose + Galactosylgloboside <=> GDP + Globo-H (R05968, EC 2.4.1.69). Catalysed by galactoside 2-L-fucosyltransferase 1/2: 655912.
  L-Allothreonine <=> Glycine. L-Allothreonine <=> Glycine + Acetaldehyde (R06171, EC 4.1.2.48). Catalysed by threonine aldolase: 659017.
  Gal-TypeIIA glycolipid <=> Type IIIH glycolipid. GDP-L-fucose + Gal-TypeIIA glycolipid <=> GDP + Type IIIH glycolipid (R06031, EC 2.4.1.69). Catalysed by galactoside 2-L-fucosyltransferase 1/2: 655912.
  15(S)-HPETE <=> (15S)-15-Hydroxy-5,8,11-cis-13-trans-eicosatetraenoate. 2 Glutathione + 15(S)-HPETE <=> Glutathione disulfide + (15S)-15-Hydroxy-5,8,11-cis-13-trans-eicosatetraenoate + H2O (R07035, EC 1.11.1.12). Catalysed by phospholipid-hydroperoxide glutathione peroxidase: GLEAN_10355.
  D-Arabitol <=> D-Xylulose. D-Arabitol + NADP+ <=> D-Xylulose + NADPH + H+ (R07143, EC 1.1.1.287). Catalysed by D-arabinitol dehydrogenase (NADP+): 656777, 656868, 656956.
  D-Arabitol <=> D-Ribulose. D-Arabitol + NADP+ <=> D-Ribulose + NADPH + H+ (R07144, EC 1.1.1.287). Catalysed by D-arabinitol dehydrogenase (NADP+): 656777, 656868, 656956.
  1-(1-Alkenyl)-sn-glycero-3-phosphoethanolamine <=> O-1-Alk-1-enyl-2-acyl-sn-glycero-3-phosphoethanolamine. O-1-Alk-1-enyl-2-acyl-sn-glycero-3-phosphoethanolamine + H2O <=> 1-(1-Alkenyl)-sn-glycero-3-phosphoethanolamine + Carboxylate (R07379, EC 3.1.1.4). Catalysed by secretory phospholipase A2: 100141967, 103312188, 103313069, GLEAN_15181, sPLA2A, sPLA2D, sPLA2C, GXIVsPLA2; phospholipase B1, membrane-associated: 657084; calcium-independent phospholipase A2: iPLA2-VIA.
  9-cis-Retinol <=> 9-cis-Retinal. 9-cis-Retinol + NADP+ <=> 9-cis-Retinal + NADPH + H+ (R08383, EC 1.1.1.-). Catalysed by dehydrogenase/reductase SDR family member 4: 658998, Dhrs4; retinol dehydrogenase 11: 655463, 655550, 656311; retinol dehydrogenase 12: 655707, 664051, 664061, 664326.
  N-Acetyl-D-galactosamine <=> N-Acetyl-alpha-D-galactosamine 1-phosphate. N-Acetyl-D-galactosamine + ATP <=> N-Acetyl-alpha-D-galactosamine 1-phosphate + ADP (R08967, EC 2.7.1.157). Catalysed by N-acetylgalactosamine kinase: Galk (660592).
  FADH2 <=> FAD. FAD + NADPH + H+ <=> FADH2 + NADP+ (R09520, EC 1.5.1.30). Catalysed by biliverdin reductase / flavin reductase: 664311.
  Phosphatidylinositol-3,4,5-trisphosphate <=> 1-Phosphatidyl-1D-myo-inositol 3,4-bisphosphate. Phosphatidylinositol-3,4,5-trisphosphate + H2O <=> 1-Phosphatidyl-1D-myo-inositol 3,4-bisphosphate + Orthophosphate (R09827, EC 3.1.3.36). Catalysed by inositol polyphosphate 5-phosphatase INPP5B/F: Ocrl; inositol polyphosphate 5-phosphatase INPP5E: INPP5E; synaptojanin: Synj.
  Leukotriene C4 <=> Leukotriene D4. Leukotriene C4 + H2O <=> Leukotriene D4 + L-Glutamate (R09875, EC 3.4.19.14). Catalysed by gamma-glutamyltranspeptidase / glutathione hydrolase / leukotriene-C4 hydrolase: 659110, 661898, 663258.
  1D-chiro-Inositol <=> 1-Keto-D-chiro-inositol. 1D-chiro-Inositol + NAD+ <=> 1-Keto-D-chiro-inositol + NADH + H+ (R09951, EC 1.1.1.369). Catalysed by myo-inositol 2-dehydrogenase / D-chiro-inositol 1-dehydrogenase: 658577.
  2,3-Epoxymenaquinone <=> Menaquinol. 2,3-Epoxymenaquinone + Gla protein + H2O <=> Menaquinol + Gla protein precursor + CO2 + Oxygen (R09991, EC 4.1.1.90). Catalysed by vitamin K-dependent gamma-carboxylase: GC.
  2,3-Epoxymenaquinone <=> Menaquinone. 2,3-Epoxymenaquinone + Dithiothreitol <=> Menaquinone + Oxidized dithiothreitol + H2O (R09992, EC 1.17.4.4). Catalysed by vitamin-K-epoxide reductase (warfarin-sensitive): Vkor.
  Very-long-chain (3R)-3-hydroxyacyl-CoA <=> Very-long-chain 3-oxoacyl-CoA. Very-long-chain (3R)-3-hydroxyacyl-CoA + NADP+ <=> Very-long-chain 3-oxoacyl-CoA + NADPH + H+ (R10826, EC 1.1.1.330). Catalysed by 17beta-estradiol 17-dehydrogenase / very-long-chain 3-oxoacyl-CoA reductase: 657772, spidey.
  Very-long-chain (3R)-3-hydroxyacyl-CoA <=> Very-long-chain trans-2,3-dehydroacyl-CoA. Very-long-chain (3R)-3-hydroxyacyl-CoA <=> Very-long-chain trans-2,3-dehydroacyl-CoA + H2O (R10827, EC 4.2.1.134). Catalysed by very-long-chain (3R)-3-hydroxyacyl-CoA dehydratase: Hacd1 (656186), Hacd2 (657574).
  1-Phosphatidyl-1D-myo-inositol 3,5-bisphosphate <=> 1-Phosphatidyl-1D-myo-inositol 5-phosphate. 1-Phosphatidyl-1D-myo-inositol 3,5-bisphosphate + H2O <=> 1-Phosphatidyl-1D-myo-inositol 5-phosphate + Orthophosphate (R10928, EC 3.1.3.95). Catalysed by myotubularin-related protein 1/2: mtm (663698); myotubularin-related protein 3/4: 657269; myotubularin-related protein 6/7/8: Mtmr6 (662636).
  1-Phosphatidyl-1D-myo-inositol 5-phosphate <=> 1-Phosphatidyl-D-myo-inositol 4,5-bisphosphate. ATP + 1-Phosphatidyl-1D-myo-inositol 5-phosphate <=> ADP + 1-Phosphatidyl-D-myo-inositol 4,5-bisphosphate (R05803, EC 2.7.1.149). Catalysed by 1-phosphatidylinositol-5-phosphate 4-kinase: PIP4K (660048).
  (S)-2-Aminobutanoate <=> 2-Oxobutanoate. (S)-2-Aminobutanoate + 2-Oxoglutarate <=> 2-Oxobutanoate + L-Glutamate (R10991, EC 2.6.1.42). Catalysed by branched-chain amino acid aminotransferase: Bcat.
  (S)-2-Aminobutanoate <=> 2-Oxobutanoate. L-Alanine + 2-Oxobutanoate <=> Pyruvate + (S)-2-Aminobutanoate (R10992, EC 2.6.1.44). Catalysed by alanine-glyoxylate transaminase / (R)-3-amino-2-methylpropionate-pyruvate transaminase: 658321.
  (S)-2-Aminobutanoate <=> gamma-L-Glutamyl-L-2-aminobutyrate. ATP + L-Glutamate + (S)-2-Aminobutanoate <=> ADP + Orthophosphate + gamma-L-Glutamyl-L-2-aminobutyrate (R10993, EC 6.3.2.2). Catalysed by glutamate---cysteine ligase catalytic subunit: Gclc; glutamate---cysteine ligase regulatory subunit: Gclm.
  gamma-L-Glutamyl-L-2-aminobutyrate <=> Ophthalmate. ATP + gamma-L-Glutamyl-L-2-aminobutyrate + Glycine <=> ADP + Orthophosphate + Ophthalmate (R10994, EC 6.3.2.3). Catalysed by glutathione synthase: 656361, 656444.
  1-Phosphatidyl-1D-myo-inositol 3,5-bisphosphate <=> 1-Phosphatidyl-1D-myo-inositol 3-phosphate. 1-Phosphatidyl-1D-myo-inositol 3,5-bisphosphate + H2O <=> 1-Phosphatidyl-1D-myo-inositol 3-phosphate + Orthophosphate (R12124, EC 3.1.3.-). Catalysed by phosphatidylinositol 3,5-bisphosphate 5-phosphatase: FIG4 (656844).
  Polyprenol <=> Dolichol. Dolichol + NADP+ <=> Polyprenol + NADPH + H+ (R12299, EC 1.3.1.94). Catalysed by 3-oxo-5-alpha-steroid 4-dehydrogenase 3 / polyprenol reductase: 103312608, 103312609.
  Dolichol <=> Dolichyl phosphate. CTP + Dolichol <=> CDP + Dolichyl phosphate (R01018, EC 2.7.1.108). Catalysed by dolichol kinase: Dolk (658408).
  Dolichal <=> ditrans,polycis-Polyprenal. Dolichal + NADP+ <=> ditrans,polycis-Polyprenal + NADPH + H+ (R13444, EC 1.3.1.94). Catalysed by 3-oxo-5-alpha-steroid 4-dehydrogenase 3 / polyprenol reductase: 103312608, 103312609.
  C22972 <=> C22966 + Hexadecanoic acid. C22972 + H2O <=> C22966 + Hexadecanoic acid (R12687, EC 3.-.-.-). Catalysed by GPI inositol-deacylase: PGAP1.
  C22966 <=> C22967. C22966 + H2O <=> C22967 + Unsaturated fatty acid (R13395, EC 3.1.1.-). Catalysed by post-GPI attachment to proteins factor 3: PGAP3.
  Acyl-[acyl-carrier protein] + Malonyl-[acyl-carrier protein] <=> 3-Oxoacyl-[acyl-carrier protein] + CO2 + Acyl-carrier protein (R02768, EC 2.3.1.179). Catalysed by 3-oxoacyl-[acyl-carrier-protein] synthase II: 662317.

Other genes on the map
  656326: cytochrome b-c1 complex subunit Rieske, mitochondrial [K00411; EC 7.1.1.8]
  GLEAN_00043 (661125): ubiquinol-cytochrome c reductase, Rieske iron-sulfur polypeptide 1 [K00411; EC 7.1.1.8]
  CYTB (803817): cytochrome b [K00412]
  Cyt-c1 (660744): cytochrome c1, heme protein, mitochondrial [K00413]
  UQCR-C2 (656817): cytochrome b-c1 complex subunit 2, mitochondrial [K00415]
  UQCR-11 (657657): cytochrome b-c1 complex subunit 6, mitochondrial [K00416]
  664078: cytochrome b-c1 complex subunit 7 [K00417]
  UQCR-Q (658931): ubiquinol-cytochrome c reductase, complex III subunit VII [K00418]
  ox (659925): ubiquinol-cytochrome c reductase complex 7.2kDa protein [K00419]
  655328: cytochrome b-c1 complex subunit 10 [K00420]
  D12des (100233160): delta-12 desaturase [K00507; EC 1.14.19.1]
  103314796: acyl-CoA Delta(11) desaturase [K00507; EC 1.14.19.1]
  655687: acyl-CoA Delta(11) desaturase [K00507; EC 1.14.19.1]
  656313: acyl-CoA Delta(11) desaturase [K00507; EC 1.14.19.1]
  656395: acyl-CoA Delta(11) desaturase [K00507; EC 1.14.19.1]
  656478: acyl-CoA Delta(11) desaturase-like [K00507; EC 1.14.19.1]
  657267: acyl-CoA Delta(11) desaturase-like [K00507; EC 1.14.19.1]
  657339: acyl-CoA Delta(11) desaturase [K00507; EC 1.14.19.1]
  657416: acyl-CoA Delta(11) desaturase [K00507; EC 1.14.19.1]
  Z9desB (657939): Z9 acyl-CoA desaturase B [K00507; EC 1.14.19.1]
  TcasZ9desA (658103): Z9 acyl-CoA desaturase A [K00507; EC 1.14.19.1]
  658695: acyl-CoA Delta(11) desaturase [K00507; EC 1.14.19.1]
  659095: acyl-CoA Delta(11) desaturase [K00507; EC 1.14.19.1]
  659322: acyl-CoA Delta(11) desaturase [K00507; EC 1.14.19.1]
  662865: acyl-CoA desaturase 1 [K00507; EC 1.14.19.1]
  Hsepi (663342): D-glucuronyl C5-epimerase [K01793; EC 5.1.3.17]
  ATP8 (803827): ATP synthase F0 subunit 8 [K02125]
  ATP6 (803828): ATP synthase F0 subunit 6 [K02126]
  ATPsynB (661851): ATP synthase subunit b, mitochondrial [K02127]
  655995: ATP synthase lipid-binding protein, mitochondrial [K02128]
  ATPsynE (657625): ATP synthase subunit e, mitochondrial [K02129]
  ATPsynF (660843): ATP synthase, H+ transporting, mitochondrial F0 complex, subunit F2 [K02130]
  ATPsynCF6 (657737): ATP synthase-coupling factor 6, mitochondrial [K02131]
  blw (655823): ATP synthase subunit alpha, mitochondrial [K02132]
  ATPsynbeta (661213): ATP synthase-beta [K02133; EC 7.1.2.2]
  ATPsyndelta (656683): ATP synthase subunit delta, mitochondrial [K02134]
  sun (658713): stunted [K02135]
  ATPsyngamma (661473): ATP synthase subunit gamma, mitochondrial [K02136]
  ATPsynO (657168): oligomycin sensitivity-conferring protein [K02137]
  ATP5H (657326): ATP synthase subunit d, mitochondrial [K02138]
  ATPsynG (656758): ATP synthase subunit g, mitochondrial [K02140]
  VhaSFD (657235): V-type proton ATPase subunit H [K02144]
  NtpA (663322): NtpA [K02145; EC 7.1.2.2]
  VhaAC39-1 (663777): V-type proton ATPase subunit d [K02146]
  Vha55 (656208): V-type proton ATPase subunit B [K02147]
  Vha44 (661302): V-type proton ATPase subunit C [K02148]
  660332: V-type proton ATPase subunit D [K02149]
  661586: V-type proton ATPase subunit D [K02149]
  Vha26 (659201): V-type proton ATPase subunit E [K02150]
  103312690: V-type proton ATPase subunit F [K02151]
  Vha14-1 (663894): V-type proton ATPase subunit F [K02151]
  658882: V-type proton ATPase subunit G [K02152]
  662804: V-type proton ATPase subunit G [K02152]
  660587: V-type proton ATPase subunit e 2 [K02153]
  Vha100-1 (655096): V-type proton ATPase 116 kDa subunit a isoform 1 [K02154]
  Vha100-2 (656997): V-type proton ATPase 116 kDa subunit a isoform 1 [K02154]
  Vha16-1 (656327): V-type proton ATPase 16 kDa proteolipid subunit [K02155]
  COX1 (803829): cytochrome c oxidase subunit I [K02256; EC 7.1.1.9]
  Cox11 (663542): cytochrome c oxidase assembly protein COX11, mitochondrial [K02258]
  655875: cytochrome c oxidase copper chaperone [K02260]
  COX2 (803826): cytochrome c oxidase subunit II [K02261]
  COX3 (803825): cytochrome c oxidase subunit III [K02262]
  Cox4 (655374): cytochrome c oxidase subunit IV [K02263]
  COX5A (658699): cytochrome c oxidase subunit 5A, mitochondrial [K02264]
  656612: cytochrome c oxidase subunit 5B, mitochondrial [K02265]
  662858: cytochrome c oxidase subunit 6A2, mitochondrial [K02266]
  100141523: cytochrome c oxidase subunit 6C [K02268]
  cox-b (656279): cytochrome c oxidase subunit 6C [K02268]
  cox-a (656527): cytochrome c oxidase subunit 6C-1 [K02268]
  103314312: cytochrome c oxidase subunit 7A, mitochondrial-like [K02270]
  COX7AL (660325): cytochrome c oxidase subunit 7A1, mitochondrial [K02270]
  Cox7c (658950): cytochrome c oxidase subunit VIIc [K02272]
  COX8 (107398271): uncharacterized LOC107398271 [K02273]
  Oscillin (103312587): glucosamine-6-phosphate isomerase [K02564; EC 3.5.99.6]
  663992: glucosamine-6-phosphate isomerase [K02564; EC 3.5.99.6]
  sfl (657258): bifunctional heparan sulfate N-deacetylase/N-sulfotransferase [K02577; EC 3.5.1.-, 2.8.2.8]
  660252: acetyl-coenzyme A transporter 1 [K03372; EC 2.3.1.-]
  Atp6v0b (659959): ATPase, H+ transporting, lysosomal 21kDa, V0 subunit b [K03661]
  VhaPPA1-1 (663904): VhaPPA1-1 [K03661]
  657437: V-type proton ATPase subunit S1 [K03662]
  VhaAC45 (663029): uncharacterized LOC663029 [K03662]
  ND-18 (664573): NADH dehydrogenase (ubiquinone) Fe-S protein 4 [K03937]
  ND-15 (662710): NADH dehydrogenase (ubiquinone) Fe-S protein 5, 15kDa (NADH-coenzyme Q reductase) [K03938]
  ND-13A (662849): NADH dehydrogenase [ubiquinone] iron-sulfur protein 6, mitochondrial [K03939]
  100142126: hypothetical protein [K03945]
  656487: hypothetical protein [K03945]
  ND-B8 (663864): NADH dehydrogenase [ubiquinone] 1 alpha subcomplex subunit 2 [K03946]
  ND-MLRQ (662333): cytochrome c oxidase subunit NDUFA4 [K03948]
  ND-13B (100142590): NADH dehydrogenase [ubiquinone] 1 alpha subcomplex subunit 5 [K03949]
  ND-B14 (657791): NADH dehydrogenase [ubiquinone] 1 alpha subcomplex subunit 6 [K03950]
  CI-B14-5a (664057): NADH dehydrogenase (ubiquinone) 1 alpha subcomplex, 7, 14.5kDa [K03951]
  ND-19 (663406): NADH dehydrogenase (ubiquinone) 1 alpha subcomplex, 8 [K03952]
  ND-39 (664127): NADH dehydrogenase [ubiquinone] 1 alpha subcomplex subunit 9, mitochondrial [K03953]
  ND-42 (660535): NADH dehydrogenase (ubiquinone) 1 alpha subcomplex, 10 [K03954]
  ND-ACP (655380): mitochondrial acyl carrier protein 1 [K03955]
  ND-B14.7 (659867): uncharacterized LOC659867 [K03956]
  ND-MNLL (100141571): uncharacterized LOC100141571 [K03957]
  659363: NADH dehydrogenase [ubiquinone] 1 beta subcomplex subunit 2, mitochondrial [K03958]
  ND-B12 (664104): NADH dehydrogenase [ubiquinone] 1 beta subcomplex subunit 3 [K03959]
  ND-SGDH (660570): lethal neo18 [K03961]
  ND-B17 (661347): uncharacterized LOC661347 [K03962]
  ND-B18 (656548): NADH dehydrogenase (ubiquinone) 1 beta subcomplex, 7 [K03963]
  ND-ASHI (657394): NADH dehydrogenase (ubiquinone) 1 beta subcomplex, 8 [K03964]
  ND-B22 (662346): NADH dehydrogenase [ubiquinone] 1 beta subcomplex subunit 9 [K03965]
  ND-PDSW (661434): NADH dehydrogenase [ubiquinone] 1 beta subcomplex subunit 10 [K03966]
  ND-B14.5B (658575): NADH dehydrogenase (ubiquinone) 1, subcomplex unknown, 2 [K03968]
  GAA1 (664158): glycosylphosphatidylinositol anchor attachment 1 protein [K05289]
  PIG-K (661109): putative GPI-anchor transamidase [K05290]
  PIG-S (107397958): GPI transamidase component PIG-S [K05291]
  PIG-T (661639): GPI transamidase component PIG-T [K05292]
  PIG-U (657735): phosphatidylinositol glycan anchor biosynthesis class U protein [K05293]
  659690: cytochrome c-2 [K08738]
  NP15.6 (658529): NADH dehydrogenase [ubiquinone] 1 beta subcomplex subunit 11, mitochondrial [K11351]
  ND-B16.6 (655421): NADH dehydrogenase (ubiquinone) 1 alpha subcomplex, 13 [K11353]
  CYP307A1 (658081): cytochrome P450 307A1 [K14939]
  CYP307B1 (663127): cytochrome P450 307B1 [K14939]
  Pfrx (657985): 6-phosphofructo-2-kinase/fructose-2,6-bisphosphatase 1 [K19029; EC 2.7.1.105, 3.1.3.46]
  Tdc2 (661439): tyrosine decarboxylase [K22329; EC 4.1.1.25]
  Tdc1 (661480): tyrosine decarboxylase [K22329; EC 4.1.1.25]

Name of this pathway: Metabolic pathways - Tribolium castaneum (red flour beetle)
KEGG pathway tca01100

Modules complete in this genome
  Serine biosynthesis, glycerate-3P => serine (M00020)
  GABA (gamma-Aminobutyrate) shunt (M00027)
  C10-C20 isoprenoid biosynthesis, non-plant eukaryotes (M00367)
  Methionine degradation (M00035)
  Pyrimidine degradation, uracil => beta-alanine, thymine => 3-aminoisobutanoate (M00046)
  De novo purine biosynthesis, PRPP + glutamine => IMP (M00048)
  Adenine ribonucleotide biosynthesis, IMP => ADP,ATP (M00049)
  Guanine ribonucleotide biosynthesis, IMP => GDP,GTP (M00050)
  Pyrimidine ribonucleotide biosynthesis, UMP => UDP/UTP,CDP/CTP (M00052)
  Inositol phosphate metabolism, PI=> PIP2 => Ins(1,4,5)P3 => Ins(1,3,4,5)P4 (M00130)
  Inositol phosphate metabolism, Ins(1,3,4)P3 => phytate (M00132)
  Polyamine biosynthesis, arginine => ornithine => putrescine (M00134)
  Lysine degradation, lysine => saccharopine => acetoacetyl-CoA (M00032)
  Deoxyribonucleotide biosynthesis, ADP/GDP/CDP/UDP => dATP/dGTP/dCTP/dUTP (M00053)
  Methionine salvage pathway (M00034)
  Leucine degradation, leucine => acetoacetate + acetyl-CoA (M00036)
  beta-Oxidation, acyl-CoA synthesis (M00086)
  GABA biosynthesis, eukaryotes, putrescine => GABA (M00135)
  C1-unit interconversion, eukaryotes (M00141)
  NADH:ubiquinone oxidoreductase, mitochondria (M00142)
  N-glycan precursor biosynthesis (M00055)
  Glycosaminoglycan biosynthesis, linkage tetrasaccharide (M00057)
  Glycosaminoglycan biosynthesis, chondroitin sulfate backbone (M00058)
  Glycosaminoglycan biosynthesis, heparan sulfate backbone (M00059)
  Cysteine biosynthesis, homocysteine + serine => cysteine (M00338)
  Tyrosine degradation, tyrosine => homogentisate (M00044)
  NADH dehydrogenase (ubiquinone) Fe-S protein/flavoprotein complex, mitochondria (M00143)
  Succinate dehydrogenase (ubiquinone) (M00148)
  Citrate cycle, first carbon oxidation, oxaloacetate => 2-oxoglutarate (M00010)
  Citrate cycle, second carbon oxidation, 2-oxoglutarate => oxaloacetate (M00011)
  Glycolysis, core module involving three-carbon compounds (M00002)
  Gluconeogenesis, oxaloacetate => fructose-6P (M00003)
  Pentose phosphate pathway (Pentose phosphate cycle) (M00004)
  PRPP biosynthesis, ribose-5P => PRPP (M00005)
  Pentose phosphate pathway, oxidative phase, glucose-6P => ribulose-5P (M00006)
  Glycolysis (Embden-Meyerhof pathway), glucose => pyruvate (M00001)
  Glutathione biosynthesis, glutamate => glutathione (M00118)
  Fatty acid elongation in endoplasmic reticulum (M00415)
  Pentose phosphate pathway, non-oxidative phase, fructose-6P => ribose-5P (M00007)
  Citrate cycle (TCA cycle, Krebs cycle) (M00009)
  Malonate semialdehyde pathway, propanoyl-CoA => acetyl-CoA (M00013)
  Glucuronate pathway (uronate pathway) (M00014)
  Proline biosynthesis, glutamate => proline (M00015)
  Coenzyme A biosynthesis, pantothenate => CoA (M00120)
  C5 isoprenoid biosynthesis, mevalonate pathway (M00095)
  Acylglycerol degradation (M00098)
  Sphingosine biosynthesis (M00099)
  Sphingosine degradation (M00100)
  Cytochrome bc1 complex respiratory unit (M00151)
  UDP-Glc biosynthesis, Glc => UDP-Glc (M00549)
  Glycine cleavage system (M00621)
  Galactose degradation, Leloir pathway, galactose => alpha-D-glucose-1P (M00632)
  UDP-Gal biosynthesis, Gal => UDP-Gal (M00554)
  N-glycosylation by oligosaccharyltransferase (M00072)
  N-glycan precursor trimming (M00073)
  Dermatan sulfate degradation (M00076)
  F-type ATPase, eukaryotes (M00158)
  V-type ATPase, eukaryotes (M00160)
  Heparan sulfate degradation (M00078)
  Fatty acid biosynthesis, initiation (M00082)
  Fatty acid biosynthesis, elongation (M00083)
  Pyruvate oxidation, pyruvate => acetyl-CoA (M00307)
  Fatty acid elongation in mitochondria (M00085)
  beta-Oxidation (M00087)
  Triacylglycerol biosynthesis (M00089)
  Phosphatidylethanolamine (PE) biosynthesis, ethanolamine => PE (M00092)
  Ceramide biosynthesis (M00094)
  Heme biosynthesis, animals and fungi, glycine => heme (M00868)
  Tetrahydrobiopterin biosynthesis, GTP => BH4 (M00842)
  Glycogen degradation, glycogen => glucose-6P (M00855)
  Glycogen biosynthesis, glucose-1P => glycogen/starch (M00854)
  Lipoic acid biosynthesis, eukaryotes, octanoyl-ACP => dihydrolipoyl-H (M00882)
  Lipoic acid biosynthesis, animals and bacteria, octanoyl-ACP => dihydrolipoyl-H => dihydrolipoyl-E2 (M00883)
  Molybdenum cofactor biosynthesis, GTP => molybdenum cofactor (M00880)
  UDP-GlcNAc biosynthesis, eukaryotes, Fru-6P => UDP-GlcNAc (M00892)
  Pyrimidine deoxyribonucleotide biosynthesis, UDP => dTTP (M00938)
  Proline degradation, proline => glutamate (M00970)
  Proline metabolism (M00972)
  Guanine ribonucleotide degradation, GMP => Urate (M00959)
  Adenine ribonucleotide degradation, AMP => Urate (M00958)
  GDP-L-Fuc biosynthesis, GDP-Man => GDP-L-Fuc (M01016)
  GPI-anchor remodeling (M00983)
  Molting hormone biosynthesis, insects, 2,22,25-trideoxyecdysone => ecdysone => 20-hydroxyecdysone (M01013)
  UDP-GlcNAc biosynthesis, GlcNAc => UDP-GlcNAc (M01003)
  GDP-Man biosynthesis, Man => GDP-Man (M01015)
  Juvenile hormone biosynthesis, insects, farnesyl-PP => juvenile hormone III (M01047)
  GDP-Man biosynthesis, Fru-6P => GDP-Man (M01000)

Related pathways
  Glycolysis / Gluconeogenesis; Citrate cycle (TCA cycle); Pentose phosphate pathway; Pentose and glucuronate interconversions; Fructose and mannose metabolism; Galactose metabolism; Ascorbate and aldarate metabolism; Fatty acid biosynthesis; Fatty acid elongation; Fatty acid degradation; Steroid biosynthesis; Ubiquinone and other terpenoid-quinone biosynthesis; Oxidative phosphorylation; Arginine biosynthesis; Purine metabolism; Caffeine metabolism; Pyrimidine metabolism; Alanine, aspartate and glutamate metabolism; Glycine, serine and threonine metabolism; Cysteine and methionine metabolism; Valine, leucine and isoleucine degradation; Valine, leucine and isoleucine biosynthesis; Lysine degradation; Arginine and proline metabolism; Histidine metabolism; Tyrosine metabolism; Phenylalanine metabolism; Tryptophan metabolism; Phenylalanine, tyrosine and tryptophan biosynthesis; beta-Alanine metabolism; Taurine and hypotaurine metabolism; Phosphonate and phosphinate metabolism; Selenocompound metabolism; D-Amino acid metabolism; Glutathione metabolism; Starch and sucrose metabolism; N-Glycan biosynthesis; Other glycan degradation; Mucin type O-glycan biosynthesis; Various types of N-glycan biosynthesis; Other types of O-glycan biosynthesis; Mannose type O-glycan biosynthesis; Amino sugar and nucleotide sugar metabolism; Glycosaminoglycan degradation; Glycosaminoglycan biosynthesis - chondroitin sulfate / dermatan sulfate; Glycosaminoglycan biosynthesis - heparan sulfate / heparin; Glycerolipid metabolism; Inositol phosphate metabolism; Glycosylphosphatidylinositol (GPI)-anchor biosynthesis; Glycerophospholipid metabolism; Ether lipid metabolism; Arachidonic acid metabolism; alpha-Linolenic acid metabolism; Sphingolipid metabolism; Glycosphingolipid biosynthesis - lacto and neolacto series; Glycosphingolipid biosynthesis - globo and isoglobo series; Glycosphingolipid biosynthesis - ganglio series; Pyruvate metabolism; Glyoxylate and dicarboxylate metabolism; Propanoate metabolism; Butanoate metabolism; One carbon pool by folate; Thiamine metabolism; Riboflavin metabolism; Vitamin B6 metabolism; Nicotinate and nicotinamide metabolism; Pantothenate and CoA biosynthesis; Biotin metabolism; Lipoic acid metabolism; Folate biosynthesis; Retinol metabolism; Porphyrin metabolism; Terpenoid backbone biosynthesis; Nitrogen metabolism; Sulfur metabolism; Metabolism of xenobiotics by cytochrome P450; Insect hormone biosynthesis; Drug metabolism - cytochrome P450; Drug metabolism - other enzymes; Biosynthesis of unsaturated fatty acids
